One subsystem of AGORA2 Escherichia coli P0298942 11, a genome-scale metabolic model of Escherichia coli P0298942 11, version 2.01: 33 reactions and 42 genes.

1. 6-phospho-beta-glucosidase, EC 3.2.1.86
   Water + Salicin 6-phosphate -> 2-(Hydroxymethyl)phenol + D-Glucose 6-phosphate  (cytosol)
   Genes: ECP029894211_RS08135 or ECP029894211_RS03600

2. alpha-D-Glucose 6-phosphate ketol-isomerase, EC 5.3.1.9
   D-Glucose 6-phosphate <-> beta-D-glucose 6-phosphate  (cytosol)
   Genes: ECP029894211_RS02165

3. beta-D-Glucose 6-phosphate ketol-isomerase, EC 5.3.1.9
   beta-D-glucose 6-phosphate <-> D-Fructose 6-phosphate  (cytosol)
   Genes: ECP029894211_RS02165

4. Phosphofructokinase, EC 2.7.1.11
   ATP + D-Fructose 6-phosphate -> ADP + D-Fructose 1,6-bisphosphate + proton  (cytosol)
   Genes: 1116148.3.2201_23.peg or 1116148.3.4637_22.peg

5. Fructose-Bisphosphate Aldolase, EC 4.1.2.13
   D-Fructose 1,6-bisphosphate <-> Dihydroxyacetone phosphate + Glyceraldehyde 3-phosphate  (cytosol)
   Genes: 1116148.3.2632_4.peg or 1116148.3.3458_5.peg

6. Triose-Phosphate Isomerase, EC 5.3.1.1
   Dihydroxyacetone phosphate <-> Glyceraldehyde 3-phosphate  (cytosol)
   Genes: 1116148.3.4641_45.peg

7. Glyceraldehyde-3-Phosphate Dehydrogenase, EC 1.2.1.12, 1.2.1.59
   Glyceraldehyde 3-phosphate + Nicotinamide adenine dinucleotide + hydrogenphosphate <-> 3-Phospho-D-glyceroyl phosphate + proton + Nicotinamide adenine dinucleotide - reduced  (cytosol)
   Genes: 1116148.3.1901_11.peg or 1116148.3.2261_11.peg

8. Acylphosphatase, EC 3.6.1.7
   3-Phospho-D-glyceroyl phosphate + Water -> 3-Phospho-D-glycerate + proton + hydrogenphosphate  (cytosol)
   Genes: ECP029894211_RS17235

9. Phosphoglycerate Kinase, EC 2.7.2.3
   3-Phospho-D-glycerate + ATP <-> 3-Phospho-D-glyceroyl phosphate + ADP  (cytosol)
   Genes: 1116148.3.3459_30.peg

10. Phosphoglycerate Mutase, EC 5.4.2.1, 5.4.2.11, 5.4.2.12
   D-Glycerate 2-phosphate <-> 3-Phospho-D-glycerate  (cytosol)
   Genes: 1116148.3.1148_33.peg or 1116148.3.4320_34.peg or 1116148.3.5213_33.peg

11. Fructose-Bisphosphatase, EC 3.1.3.11
   D-Fructose 1,6-bisphosphate + Water -> D-Fructose 6-phosphate + hydrogenphosphate  (cytosol)
   Genes: 1116148.3.3463_10.peg or 1116148.3.4647_10.peg or 1116148.3.4998_8.peg

12. Glucose-6-Phosphate Isomerase, EC 5.3.1.9
   D-Glucose 6-phosphate <-> D-Fructose 6-phosphate  (cytosol)
   Genes: 1116148.3.4745_27.peg

13. phosphoglucomutase, EC 5.4.2.2
   beta D-Glucose 1-phosphate <-> beta-D-glucose 6-phosphate  (cytosol)
   Genes: ECP029894211_RS15385

14. Phosphoglucomutase, EC 5.4.2.2, 5.4.2.5, 5.4.2.8
   D-Glucose 1-phosphate <-> D-Glucose 6-phosphate  (cytosol)
   Genes: ECP029894211_RS18830

15. Salicin 6 phosphate glucohydrolase, EC 3.2.1.86
   Water + Salicin 6-phosphate -> 2-(Hydroxymethyl)phenol + beta-D-glucose 6-phosphate  (cytosol)
   Genes: ECP029894211_RS08990 or (ECP029894211_RS08135 or ECP029894211_RS03600)

16. Arbutin 6-phosphate glucohydrolase, EC 3.2.1.86
   Arbutin 6-phosphate + Water -> D-Glucose 6-phosphate + Hydroquinone  (cytosol)
   Genes: ECP029894211_RS08135 or ECP029894211_RS03600

17. Arbutin 6-phosphate glucohydrolase, EC 3.2.1.86
   Arbutin 6-phosphate + Water -> beta-D-glucose 6-phosphate + Hydroquinone  (cytosol)
   Genes: ECP029894211_RS08990 or (ECP029894211_RS03600 or ECP029894211_RS08135)

18. Acetyl Coenzyme A Synthetase, EC 6.2.1.1
   Acetate + ATP + Coenzyme A -> Acetyl-CoA + AMP + Diphosphate  (cytosol)
   Genes: ECP029894211_RS01945

19. pyruvate dehydrogenase (dihydrolipoamide) reversible, EC 2.3.1.12
   S-Acetyldihydrolipoamide + Coenzyme A <-> Acetyl-CoA + dihydrolipoamide  (cytosol)
   Genes: ECP029894211_RS21720

20. pyruvate dehydrogenase (dihydrolipoamide dehydrogenase), EC 1.8.1.4
   dihydrolipoamide + Nicotinamide adenine dinucleotide -> proton + lipoamide + Nicotinamide adenine dinucleotide - reduced  (cytosol)
   Genes: ECP029894211_RS21715 or ECP029894211_RS21715 or ECP029894211_RS20845

21. alcohol dehydrogenase (ethanol), EC 1.1.1.1, 1.1.1.71
   Ethanol + Nicotinamide adenine dinucleotide <-> Acetaldehyde + proton + Nicotinamide adenine dinucleotide - reduced  (cytosol)
   Genes: ECP029894211_RS20745 or ECP029894211_RS14825 or ECP029894211_RS15885 or ECP029894211_RS00860 or ECP029894211_RS04270

22. 6-phospho-beta-glucosidase, EC 3.2.1.86
   6-Phospho-beta-D-glucosyl-(1,4)-D-glucose + Water -> D-Glucose 6-phosphate + D-glucose  (cytosol)
   Genes: ECP029894211_RS08135 or ECP029894211_RS03600

23. aldose 1-epimerase (glucose), reversible, EC 5.1.3.3
   beta D-glucose <-> D-glucose  (cytosol)
   Genes: ECP029894211_RS18480

24. Hexokinase (D-Glucose:ATP), EC 2.7.1.1, 2.7.1.2
   ATP + D-glucose -> ADP + D-Glucose 6-phosphate + proton  (cytosol)
   Genes: ECP029894211_RS10445

25. Enolase, EC 4.2.1.11
   D-Glycerate 2-phosphate <-> Water + Phosphoenolpyruvate  (cytosol)
   Genes: 1116148.3.3306_3.peg

26. Pyruvate Kinase, EC 2.7.1.40
   ADP + proton + Phosphoenolpyruvate -> ATP + Pyruvate  (cytosol)
   Genes: 1116148.3.2151_36.peg or 1116148.3.2344_36.peg

27. L-Lactate Dehydrogenase, EC 1.1.1.27
   L-lactate + Nicotinamide adenine dinucleotide <-> proton + Nicotinamide adenine dinucleotide - reduced + Pyruvate  (cytosol)
   Genes: ECP029894211_RS04185

28. phosphoenolpyruvate synthase, EC 2.7.9.2
   ATP + Water + Pyruvate -> AMP + 2 proton + Phosphoenolpyruvate + hydrogenphosphate  (cytosol)
   Genes: ECP029894211_RS13860

29. fructose-1-phosphate kinase, EC 2.7.1.56
   ATP + D-Fructose 1-phosphate -> ADP + D-Fructose 1,6-bisphosphate + proton  (cytosol)
   Genes: ECP029894211_RS11455 and unknown gene

30. Glucose-1-phosphatase, irreversible
   D-Glucose 1-phosphate + Water -> D-glucose + hydrogenphosphate  (cytosol)
   Genes: ECP029894211_RS17105

31. glucose-1-phosphate adenylyltransferase, EC 2.7.7.27
   ATP + D-Glucose 1-phosphate + proton -> ADP alpha-D-glucoside(2-) + Diphosphate  (cytosol)
   Genes: unknown gene and ECP029894211_RS05055

32. ATPD-glucose 6-phosphotransferase, EC 2.7.1.1
   ATP + beta D-glucose -> ADP + beta-D-glucose 6-phosphate + proton  (cytosol)
   Genes: ECP029894211_RS10445

33. Phosphofructokinase, EC 2.7.1.11
   ATP + D-Tagatose 6-phosphate -> ADP + proton + D-Tagatose 1,6-biphosphate  (cytosol)
   Genes: (ECP029894211_RS11455 and unknown gene) or ECP029894211_RS02675

Genes: ECP029894211_RS08135, ECP029894211_RS03600, ECP029894211_RS08990, ECP029894211_RS01945, ECP029894211_RS17235, ECP029894211_RS20745, ECP029894211_RS14825, ECP029894211_RS15885, ECP029894211_RS00860, ECP029894211_RS04270, 1116148.3.3306_3.peg, 1116148.3.2632_4.peg, 1116148.3.3458_5.peg, 1116148.3.3463_10.peg, 1116148.3.4647_10.peg, 1116148.3.4998_8.peg, ECP029894211_RS11455, ECP029894211_RS17105, ECP029894211_RS02165, ECP029894211_RS18480, 1116148.3.1901_11.peg, 1116148.3.2261_11.peg, ECP029894211_RS05055, ECP029894211_RS10445, ECP029894211_RS04185, ECP029894211_RS21720, ECP029894211_RS21715, ECP029894211_RS20845, 1116148.3.2201_23.peg, 1116148.3.4637_22.peg, ECP029894211_RS02675, 1116148.3.4745_27.peg, 1116148.3.3459_30.peg, 1116148.3.1148_33.peg, 1116148.3.4320_34.peg, 1116148.3.5213_33.peg, ECP029894211_RS18830, ECP029894211_RS15385, ECP029894211_RS13860, 1116148.3.2151_36.peg, 1116148.3.2344_36.peg, 1116148.3.4641_45.peg

Subsystem: Glycolysis/gluconeogenesis